One subsystem of AGORA2 Staphylococcus epidermidis M23864W2grey, a genome-scale metabolic model of Staphylococcus epidermidis M23864W2grey, version 2.01: 7 reactions and 9 genes.

1. 2-(Acetamidomethylene)succinate amidohydrolase (deaminating,decarboxylating)
   2-(Acetamidomethylene)succinate + 2 Water + proton → Acetate + Carbon dioxide + Ammonium + Succinic semialdehyde  (cytosol)
   Genes: EQW00_RS07275 [WP_001832789.1]
   MetaNetX MNXR93730

2. 4-Hydroxy-L-threonine synthase, EC 4.2.3.1
   Water + O-Phospho-4-hydroxy-L-threonine → 4-Hydroxy-L-threonine + hydrogenphosphate  (cytosol)
   Genes: thrC [WP_002456539.1] or HMPREF0794_RS08970
   MetaNetX MNXR239

3. Erythronate 4-phosphate (4per) dehydrogenase, EC 1.1.1.290
   4-Phospho-D-erythronate + Nicotinamide adenine dinucleotide ⇌ proton + Nicotinamide adenine dinucleotide - reduced + 2-Oxo-3-hydroxy-4-phosphobutanoate  (cytosol)
   Genes: 525375.3.2250_4.peg
   MetaNetX MNXR4160

4. Pyridoxine biosynthesis glutamine amidotransferase, EC 2.4.2.-
   Glyceraldehyde 3-phosphate + L-glutamine + D-ribulose 5-phosphate(2-) → L-glutamate + 3 Water + proton + hydrogenphosphate + Pyridoxal 5-phosphate  (cytosol)
   Genes: HMPREF0794_RS04345 or HMPREF0794_RS04350
   MetaNetX MNXR79873

5. Pyridoxamine Kinase, EC 2.7.1.35
   ATP + Pyridoxamine → ADP + proton + Pyridoxamine 5-phosphate  (cytosol)
   Genes: HMPREF0794_RS08975 or thrB [WP_002456538.1]
   Rhea 25107; KEGG R02493; MetaNetX MNXR103357

6. Pyridoxal Kinase, EC 2.7.1.35
   ATP + Pyridoxal → ADP + proton + Pyridoxal 5-phosphate  (cytosol)
   Genes: 525375.3.1883_12.peg
   Rhea 10227; KEGG R00174; MetaNetX MNXR103361

7. Pyridoxine Kinase, EC 2.7.1.35
   ATP + Pyridoxine → ADP + proton + Pyridoxine 5-phosphate  (cytosol)
   Genes: thrB [WP_002456538.1] or HMPREF0794_RS08975
   Rhea 25111; KEGG R01909; MetaNetX MNXR103362

Genes: EQW00_RS07275, thrC, HMPREF0794_RS08970, 525375.3.2250_4.peg, HMPREF0794_RS04345, HMPREF0794_RS04350, HMPREF0794_RS08975, thrB, 525375.3.1883_12.peg

Subsystem: Vitamin B6 metabolism